filtered-Reactions.tbl (DriesClose/Validation-PaRMMoSaHN): m-cresol degradation
Organism: an organism or community that the file does not name
8 reactions and 2 genes.

- H2O + NADP + p-Hydroxybenzaldehyde <-> 2 H+ + NADPH + 4-Hydroxybenzoate in the cytosol. 4-Hydroxybenzaldehyde:NADP+ oxidoreductase (EC 1.2.1.7), encoded by BCPNCO_19415.
- H2O + NADP + Benzaldehyde <-> 2 H+ + NADPH + Benzoate in the cytosol. benzaldehyde:NADP+ oxidoreductase (EC 1.2.1.7), encoded by BCPNCO_19415.
- H2O + NADP + p-Tolualdehyde <-> 2 H+ + NADPH + Toluate in the cytosol. p-Methylbenzaldehyde:NADP+ oxidoreductase (EC 1.2.1.7), encoded by BCPNCO_18690 or BCPNCO_19415.
- H2O + NAD + p-Tolualdehyde <-> 2 H+ + NADH + Toluate in the cytosol. Benzaldehyde dehydrogenase (EC 1.2.1.7), encoded by BCPNCO_19415.
- H2O + NADP + o-Tolualdehyde <-> 2 H+ + NADPH + o-Toluate in the cytosol. rxn03934 (EC 1.2.1.7), encoded by BCPNCO_18690 or BCPNCO_19415.
- H2O + NADP + m-Tolualdehyde <-> 2 H+ + NADPH + m-toluate in the cytosol. rxn03935 (EC 1.2.1.7), encoded by BCPNCO_18690 or BCPNCO_19415.
- H2O + NAD + m-Tolualdehyde <-> 2 H+ + NADH + m-toluate in the cytosol. Benzaldehyde dehydrogenase (EC 1.2.1.7), encoded by BCPNCO_19415.
- H2O + NADP + 3-Hydroxybenzaldehyde <-> 2 H+ + NADPH + 3-Hydroxybenzoate in the cytosol. 3-hydroxybenzaldehyde:NADP+ oxidoreductase (EC 1.2.1.7), encoded by BCPNCO_19415.